Fatty acid synthesis in an organism or community that the file does not name
Subsystem of SRR9274967.asm1 (Gibbons-Lab/2021_microbiome_course_data), a genome-scale metabolic model of an organism or community that the file does not name. It holds 4 reactions and 1 gene.
The model file names no subsystems; reactions are grouped by the subsystem or pathway that their identifiers have in BiGG, VMH, KEGG or MetaCyc, so a group may be only a fragment of its pathway.

1. Fatty acid biosynthesis (n-C14:1)
   Dodecanoyl-ACP (n-C12:0ACP) + 2 H+ + Malonyl-[acyl-carrier protein] + NADPH -> Acyl carrier protein + CO2 + H2O + NADP+ + Cis-tetradec-7-enoyl-[acyl-carrier protein] (n-C14:1)  (cytosol)
   MetaNetX MNXR99417

2. B-ketoacyl synthetase (octadecanoate), EC 2.3.1.41
   Acetyl-CoA + 23 H+ + 8 Malonyl CoA + 16 NADPH -> 8 CO2 + 9 CoA + 7 H2O + 16 NADP+ + Octadecanoate (n-C18:0)  (cytosol)
   Genes: k141_20_43
   MetaNetX MNXR100911

3. B-ketoacyl synthetase (n-C18:1)
   Acetyl-CoA + 22 H+ + 8 Malonyl CoA + 15 NADPH -> 8 CO2 + 9 CoA + 7 H2O + 15 NADP+ + Octadecenoate (n-C18:1)  (cytosol)
   Genes: k141_20_43
   MetaNetX MNXR100915

4. B-ketoacyl synthetase (n-C16:1)
   Acetyl-CoA + 19 H+ + 7 Malonyl CoA + 13 NADPH -> 7 CO2 + 8 CoA + 6 H2O + Hexadecenoate (n-C16:1) + 13 NADP+  (cytosol)
   Genes: k141_20_43
   MetaNetX MNXR100923